One subsystem of AGORA2 Mycobacterium abscessus 6G 0125 R, a genome-scale metabolic model of Mycobacterium abscessus 6G 0125 R, version 2.01: 6 reactions and 6 genes.
Reactions are grouped by the subsystem they have in other AGORA2 strains.

reaction | equation | compartment | EC | gene rule | PMID
D-Fructose 1-Phosphate D-Glyceraldehyde-3-Phosphate-Lyase | D-Fructose 1-phosphate <-> Dihydroxyacetone phosphate + D-Glyceraldehyde | cytoplasm | 4.1.2.13 | HJ83_RS08430 | -
Phosphomannomutase | D-Mannose 1-phosphate <-> D-Mannose 6-phosphate | cytoplasm | 5.4.2.8 | HJ83_RS11650 | -
Mannose-6-Phosphate Isomerase | D-Mannose 6-phosphate <-> D-Fructose 6-phosphate | cytoplasm | 5.3.1.8 | HJ83_RS11660 | -
D-Fructose-6-phosphate D-erythrose-4-phosphate-lyase | D-Fructose 6-phosphate + hydrogenphosphate -> Acetyl phosphate + D-Erythrose 4-phosphate + Water | cytoplasm | 4.1.2.22 | HJ83_RS17065 | -
D-Sorbitol Dehydrogenase (D-Fructose Producing) | Nicotinamide adenine dinucleotide + D-glucitol -> D-Fructose + proton + Nicotinamide adenine dinucleotide - reduced | cytoplasm | 1.1.1.14, 1.1.1.15 | HJ83_RS02405 | -
Hexokinase (D-Fructose:ATP) | ATP + D-Fructose -> ADP + D-Fructose 6-phosphate + proton | cytoplasm | 2.7.1.1, 2.7.1.4 | HJ83_RS03285 | -

Subsystem: Fructose and mannose metabolism